One subsystem of AGORA2 Salmonella enterica subsp enterica serovar Enteritidis str CDC 2010K 0899, a genome-scale metabolic model of Salmonella enterica subsp enterica serovar Enteritidis str CDC 2010K 0899, version 2.01: 12 reactions and 8 genes.

1. Cytosine Deaminase, EC 3.5.4.1
   cytosine + Water + proton → Ammonium + uracil  (cytosol)
   Genes: SEEE0899_RS32180

2. Pyrimidine-Nucleoside Phosphorylase (Uracil), EC 2.4.2.2, 2.4.2.3
   hydrogenphosphate + Uridine ⇌ alpha-D-Ribose 1-phosphate + uracil  (cytosol)
   Genes: SEEE0899_RS24460

3. DUTP Diphosphatase, EC 3.6.1.-, 3.6.1.23, 3.6.1.9
   dUTP + Water → dUMP + proton + Diphosphate  (cytosol)
   Genes: SEEE0899_RS40135

4. 5-Nucleotidase (dUMP), EC 3.1.3.5, 3.1.3.89
   dUMP + Water → Deoxyuridine + hydrogenphosphate  (cytosol)
   Genes: (SEEE0899_RS25270 or SEEE0899_RS32995) or SEEE0899_RS40850

5. 5-Methylcytosine aminohydrolase, EC 3.5.4.1
   5-Methylcytosine + Water + proton → Ammonium + Thymine  (cytosol)
   Genes: SEEE0899_RS32180

6. Thymidine Phosphorylase, EC 2.4.2.2, 2.4.2.4
   hydrogenphosphate + Thymidine ⇌ 2-Deoxy-D-ribose 1-phosphate + Thymine  (cytosol)
   Genes: SEEE0899_RS32695

7. 5-Nucleotidase (UMP), EC 3.1.3.5
   Water + UMP → hydrogenphosphate + Uridine  (cytosol)
   Genes: SEEE0899_RS25270 or SEEE0899_RS32995

8. 5-Nucleotidase (dCMP), EC 3.1.3.5, 3.1.3.89
   dCMP + Water → Deoxycytidine + hydrogenphosphate  (cytosol)
   Genes: SEEE0899_RS25270 or SEEE0899_RS32995

9. Deoxycytidine Deaminase, EC 3.5.4.5
   Deoxycytidine + Water + proton → Deoxyuridine + Ammonium  (cytosol)
   Genes: SEEE0899_RS33360

10. 5-Nucleotidase (CMP), EC 3.1.3.5, 3.1.3.91
   CMP + Water → Cytidine + hydrogenphosphate  (cytosol)
   Genes: SEEE0899_RS32995 or SEEE0899_RS25270

11. Cytidine Deaminase, EC 3.5.4.5
   Cytidine + Water + proton → Ammonium + Uridine  (cytosol)
   Genes: SEEE0899_RS33360

12. 5-Nucleotidase (dTMP), EC 3.1.3.35, 3.1.3.5, 3.1.3.89
   dTMP + Water → hydrogenphosphate + Thymidine  (cytosol)
   Genes: SEEE0899_RS25270 or SEEE0899_RS32995

Genes: SEEE0899_RS32180, SEEE0899_RS33360, SEEE0899_RS40135, SEEE0899_RS25270, SEEE0899_RS32995, SEEE0899_RS40850, SEEE0899_RS24460, SEEE0899_RS32695

Subsystem: Pyrimidine catabolism